Cell wall biosynthesis in Helicobacter pylori GAM83T
Subsystem of AGORA2 Helicobacter pylori GAM83T, a genome-scale metabolic model of Helicobacter pylori GAM83T, version 2.01. It holds 36 reactions and 26 genes.
Reactions are grouped by the subsystem they have in other AGORA2 strains.

1. R07384
   CMP + 2 proton + Plasmenylethanolamine <-> 1-Alkenyl-2-acylglycerol + CDP-ethanolamine(1-)  (cytoplasm)
   Genes: WP_025451490.1 or HMPREF1428_RS02985

2. Ethanolamine ammonia-lyase, EC 4.3.1.7
   Ethanolamine -> Acetaldehyde + Ammonium  (cytoplasm)
   Genes: WP_000893864.1 or HMPREF1428_RS08725

3. glucosamine-1-phosphate N-acetyltransferase, EC 2.3.1.157
   Acetyl-CoA + D-Glucosamine 1-phosphate -> N-Acetyl-D-glucosamine 1-phosphate + Coenzyme A + proton  (cytoplasm)
   Genes: 1159056.3.989_5_4.peg

4. glutamine synthetase (uaaAgld), EC 6.3.1.2
   ATP + Ammonium + Undecaprenyl-diphospho-N-acetylmuramoyl-(N-acetylglucosamine)-L-alanyl-D-glutamyl-L-lysyl-D-alanyl-D-alanine -> ADP + proton + hydrogenphosphate + Undecaprenyl-diphospho-N-acetylmuramoyl-(N-acetylglucosamine)-L-alanyl-D-glutaminyl-L-lysyl-D-alanyl-D-alanine  (cytoplasm)
   Genes: HMPREF1428_RS03065

5. Hexadecanoyl(palmitoyl)-glycerol-3-phosphate O-acyltransferase
   Glycerol 3-phosphate + fa6coa,Iso-C16:0 CoA Isohexadecanoyl-CoA <-> 1-hexadecanoyl-sn-glycerol 3-phosphate + Coenzyme A  (cytoplasm)
   Genes: WP_025451121.1 or (HMPREF1428_RS09015 and HMPREF1428_RS06165)

6. phosphoglucosamine mutase, EC 5.4.2.10
   D-Glucosamine 1-phosphate <-> D-Glucosamine 6-phosphate  (cytoplasm)
   Genes: 1159056.3.1331_3.peg or 1159056.3.220_3.peg

7. Stearoyl-glycerol-3-phosphate O-acyltransferase
   Glycerol 3-phosphate + Stearoyl-CoA (n-C18:0CoA) -> 1-octadecanoyl-sn-glycerol 3-phosphate + Coenzyme A  (cytoplasm)
   Genes: WP_025451121.1 or (HMPREF1428_RS09015 and HMPREF1428_RS06165)

8. Tetradecanoyl-CoA(myristoyl)-glycerol-3-phosphate O-acyltransferase
   Glycerol 3-phosphate + Tetradecanoyl-CoA (n-C14:0CoA) <-> 1-tetradecanoyl-sn-glycerol 3-phosphate + Coenzyme A  (cytoplasm)
   Genes: WP_025451121.1 or (HMPREF1428_RS09015 and HMPREF1428_RS06165)

9. DTDP-4-Dehydrorhamnose 3, 5-Epimerase, EC 5.1.3.13
   dTDP-4-dehydro-6-deoxy-alpha-D-glucose(2-) -> dTDP-4-dehydro-6-deoxy-L-mannose(2-)  (cytoplasm)

10. myristoyl-lipoteichoic acid synthesis (n=24), linked, N-acetylglucosamine substituted, EC 2.7.8.-
   Myristoyllipoteichoic acid (n=24), linked, unsubstituted + 24 UDP-N-acetyl-alpha-D-glucosamine(2-) <-> 24 proton + Myristoyllipoteichoic acid (n=24), linked, N-acetyl-D-glucosamine + 24 UDP  (cytoplasm)
   Genes: HMPREF1428_RS05150

11. palmitoyl-lipoteichoic acid synthesis (n=24), linked, N-acetylglucosamine substituted, EC 2.7.8.-
   Palmitoyllipoteichoic acid (n=24), linked, unsubstituted + 24 UDP-N-acetyl-alpha-D-glucosamine(2-) <-> 24 proton + Palmitoyllipoteichoic acid (n=24), linked, N-acetyl-D-glucosamine + 24 UDP  (cytoplasm)
   Genes: HMPREF1428_RS05150

12. stearoyl-lipoteichoic acid synthesis (n=24), linked, N-acetylglucosamine substituted, EC 2.7.8.-
   Stearoyllipoteichoic acid (n=24), linked, unsubstituted + 24 UDP-N-acetyl-alpha-D-glucosamine(2-) <-> 24 proton + Stearoyllipoteichoic acid (n=24), linked, N-acetyl-D-glucosamine + 24 UDP  (cytoplasm)
   Genes: HMPREF1428_RS05150

13. anteisopentadecanoyl-lipoteichoic acid synthesis (n=24), linked, N-acetylglucosamine substituted, EC 2.7.8.-
   Anteisopentadecanoyllipoteichoic acid (n=24), linked, unsubstituted + 24 UDP-N-acetyl-alpha-D-glucosamine(2-) <-> Anteisopentadecanoyllipoteichoic acid (n=24), linked, N-acetyl-D-glucosamine + 24 proton + 24 UDP  (cytoplasm)
   Genes: HMPREF1428_RS05150

14. anteisoheptadecanoyl-lipoteichoic acid synthesis (n=24), linked, N-acetylglucosamine substituted, EC 2.7.8.-
   Anteisoheptadecanoyllipoteichoic acid (n=24), linked, unsubstituted + 24 UDP-N-acetyl-alpha-D-glucosamine(2-) <-> Anteisoheptadecanoyllipoteichoic acid (n=24), linked, N-acetyl-D-glucosamine + 24 proton + 24 UDP  (cytoplasm)
   Genes: HMPREF1428_RS05150

15. isotetradecanoyl-lipoteichoic acid synthesis (n=24), linked, N-acetylglucosamine substituted, EC 2.7.8.-
   Isotetradecanoyllipoteichoic acid (n=24), linked, unsubstituted + 24 UDP-N-acetyl-alpha-D-glucosamine(2-) <-> 24 proton + Isotetradecanoyllipoteichoic acid (n=24), linked, N-acetyl-D-glucosamine + 24 UDP  (cytoplasm)
   Genes: HMPREF1428_RS05150

16. isopentadecanoyl-lipoteichoic acid synthesis (n=24), linked, N-acetylglucosamine substituted, EC 2.7.8.-
   Isopentadecanoyllipoteichoic acid (n=24), linked, unsubstituted + 24 UDP-N-acetyl-alpha-D-glucosamine(2-) <-> 24 proton + Isopentadecanoyllipoteichoic acid (n=24), linked, N-acetyl-D-glucosamine + 24 UDP  (cytoplasm)
   Genes: HMPREF1428_RS05150

17. isohexadecanoyl-lipoteichoic acid synthesis (n=24), linked, N-acetylglucosamine substituted, EC 2.7.8.-
   Isohexadecanoyllipoteichoic acid (n=24), linked, unsubstituted + 24 UDP-N-acetyl-alpha-D-glucosamine(2-) <-> 24 proton + Isohexadecanoyllipoteichoic acid (n=24), linked, N-acetyl-D-glucosamine + 24 UDP  (cytoplasm)
   Genes: HMPREF1428_RS05150

18. isoheptadecanoyl-lipoteichoic acid synthesis (n=24), linked, N-acetylglucosamine substituted, EC 2.7.8.-
   Isoheptadecanoyllipoteichoic acid (n=24), linked, unsubstituted + 24 UDP-N-acetyl-alpha-D-glucosamine(2-) <-> 24 proton + Isoheptadecanoyllipoteichoic acid (n=24), linked, N-acetyl-D-glucosamine + 24 UDP  (cytoplasm)
   Genes: HMPREF1428_RS05150

19. UDP-N-acetylenolpyruvoylglucosamine reductase, EC 1.1.1.158
   proton + Nicotinamide adenine dinucleotide phosphate - reduced + UDP-N-acetyl-3-O-(1-carboxyvinyl)-D-glucosamine -> Nicotinamide adenine dinucleotide phosphate + UDP-N-acetylmuramate  (cytoplasm)
   Genes: HMPREF1428_RS03965 or WP_001964897.1

20. UDP-N-acetylmuramoyl-L-alanine synthetase, EC 6.3.2.8
   L-alanine + ATP + UDP-N-acetylmuramate -> ADP + proton + hydrogenphosphate + UDP-N-acetylmuramoyl-L-alanine  (cytoplasm)
   Genes: HMPREF1428_RS08560 or WP_001964944.1

21. UDP-N-acetylmuramoyl-L-alanyl-D-glutamate synthetase, EC 6.3.2.9
   ATP + D-Glutamate + UDP-N-acetylmuramoyl-L-alanine -> ADP + proton + hydrogenphosphate + UDP-N-acetylmuramoyl-L-alanyl-D-glutamate  (cytoplasm)
   Genes: HMPREF1428_RS02990 or WP_001966053.1

22. UDP-N-acetylmuramoyl-L-alanyl-D-glutamate:L-lysine ligase
   ATP + L-lysine + UDP-N-acetylmuramoyl-L-alanyl-D-glutamate <-> ADP + proton + hydrogenphosphate + UDP-N-acetylmuramoyl-L-alanyl-alpha-D-glutamyl-L-lysine  (cytoplasm)
   Genes: HMPREF1428_RS09740 or WP_001965254.1

23. UDP-N-acetylmuramoyl-L-alanyl-D-glutamyl-meso-2,6-diaminopimelate synthetase, EC 6.3.2.13
   meso-2,6-Diaminoheptanedioate + ATP + UDP-N-acetylmuramoyl-L-alanyl-D-glutamate -> ADP + proton + hydrogenphosphate + UDP-N-acetylmuramoyl-L-alanyl-D-gamma-glutamyl-meso-2,6-diaminopimelate  (cytoplasm)
   Genes: HMPREF1428_RS09095

24. UDP-N-acetylmuramoyl-L-alanyl-D-glutamyl-meso-2,6-diaminopimeloyl-D-alanyl-D-alanine synthetase, EC 6.3.2.15
   D-Alanyl-D-alanine + ATP + UDP-N-acetylmuramoyl-L-alanyl-D-gamma-glutamyl-meso-2,6-diaminopimelate -> ADP + proton + hydrogenphosphate + UDP-N-acetylmuramoyl-L-alanyl-D-glutamyl-meso-2,6-diaminopimeloyl-D-alanyl-D-alanine  (cytoplasm)

25. phospho-N-acetylmuramoyl-pentapeptide-transferase (meso-2,6-diaminopimelate), EC 2.7.8.13
   Undecaprenyl phosphate + UDP-N-acetylmuramoyl-L-alanyl-D-glutamyl-meso-2,6-diaminopimeloyl-D-alanyl-D-alanine -> Undecaprenyl-diphospho-N-acetylmuramoyl-L-alanyl-D-glutamyl-meso-2,6-diaminopimeloyl-D-alanyl-D-alanine + UMP  (cytoplasm)
   Genes: WP_025451490.1 or HMPREF1428_RS02985

26. UDP-N-acetylglucosamine-N-acetylmuramyl-(pentapeptide)pyrophosphoryl-undecaprenol N-acetylglucosamine transferase, EC 2.4.1.227
   UDP-N-acetyl-alpha-D-glucosamine(2-) + Undecaprenyl-diphospho-N-acetylmuramoyl-L-alanyl-D-glutamyl-meso-2,6-diaminopimeloyl-D-alanyl-D-alanine -> proton + Undecaprenyl-diphospho-N-acetylmuramoyl-(N-acetylglucosamine)-L-ala-D-glu-meso-2,6-diaminopimeloyl-D-ala-D-ala + UDP  (cytoplasm)
   Genes: WP_001966268.1 or HMPREF1428_RS02735

27. glutamine synthetase (uaagmda), EC 6.3.1.2
   ATP + Ammonium + Undecaprenyl-diphospho-N-acetylmuramoyl-(N-acetylglucosamine)-L-ala-D-glu-meso-2,6-diaminopimeloyl-D-ala-D-ala -> ADP + proton + hydrogenphosphate + Undecaprenyl-diphospho-N-acetylmuramoyl-(N-acetylglucosamine)-L-alanyl-D-glutaminyl-meso-2,6-diaminopimeloyl-D-alanyl-D-alanine  (cytoplasm)
   Genes: HMPREF1428_RS03065

28. Peptidoglycan subunit synthesis
   Peptidoglycan polymer (n-1 subunits) + proton + Undecaprenyl-diphospho-N-acetylmuramoyl-(N-acetylglucosamine)-L-ala-D-glu-meso-2,6-diaminopimeloyl-D-ala-D-ala -> Peptidoglycan polymer (n subunits) + Carbon dioxide + Undecaprenyl diphosphate  (cytoplasm)
   Genes: HMPREF1428_RS03330

29. undecaprenyl-diphosphatase, EC 3.6.1.27
   Water + Undecaprenyl diphosphate -> proton + hydrogenphosphate + Undecaprenyl phosphate  (cytoplasm)

30. UDP-N-acetylglucosamine:undecaprenylphosphate N-acetylglucosamine -1-phosphate transferase, EC 2.7.8.33
   UDP-N-acetyl-alpha-D-glucosamine(2-) + Undecaprenyl phosphate -> UMP + Undecaprenyl diphospho N-acetyl-glucosamine  (cytoplasm)
   Genes: HMPREF1428_RS05150

31. phospho-N-acetylmuramoyl-pentapeptide-transferase (gamma-glutamate), EC 2.7.8.13
   UDP-N-acetylmuramoyl-L-alanyl-gamma-D-glutamyl-L-lysyl-D-alanyl-D-alanine + Undecaprenyl phosphate -> Undecaprenyl-diphospho-N-acetylmuramoyl-L-alanyl-gamma-D-glutamyl-L-lysyl-D-alanyl-D-alanine + UMP  (cytoplasm)
   Genes: HMPREF1428_RS02985 or WP_025451490.1

32. UDP-N-acetylglucosamine-N-acetylmuramyl-(pentapeptide)pyrophosphoryl-undecaprenol N-acetylglucosamine transferase, EC 2.4.1.227
   Undecaprenyl-diphospho-N-acetylmuramoyl-L-alanyl-gamma-D-glutamyl-L-lysyl-D-alanyl-D-alanine + UDP-N-acetyl-alpha-D-glucosamine(2-) -> proton + Undecaprenyl-diphospho-N-acetylmuramoyl-(N-acetylglucosamine)-L-alanyl-gamma-D-glutamyl-L-lysyl-D-alanyl-D-alanine + UDP  (cytoplasm)
   Genes: WP_001966268.1 or HMPREF1428_RS02735

33. glutamine synthetase (uaaGgla), EC 6.3.1.2
   ATP + Ammonium + Undecaprenyl-diphospho-N-acetylmuramoyl-(N-acetylglucosamine)-L-alanyl-gamma-D-glutamyl-L-lysyl-D-alanyl-D-alanine -> ADP + proton + hydrogenphosphate + Undecaprenyl-diphospho-N-acetylmuramoyl-(N-acetylglucosamine)-L-alanyl-D-isoglutaminyl-L-lysyl-D-alanyl-D-alanine  (cytoplasm)
   Genes: HMPREF1428_RS03065

34. UDP-N-acetylmuramate:NADP+ oxidoreductase
   proton + Nicotinamide adenine dinucleotide - reduced + UDP-N-acetyl-3-O-(1-carboxyvinyl)-D-glucosamine -> Nicotinamide adenine dinucleotide + UDP-N-acetylmuramate  (cytoplasm)
   Genes: WP_001964897.1

35. Undecaprenyl diphosphate synthase, EC 2.5.1.31
   Farnesyl diphosphate + 8 Isopentenyl diphosphate -> 8 Diphosphate + Undecaprenyl diphosphate  (cytoplasm)
   Genes: HMPREF1428_RS02515

36. URFGTT, EC 2.1.1.-
   2-Octaprenyl-6-methoxy-1,4-benzoquinone + S-Adenosyl-L-methionine -> 2-Octaprenyl-3-methyl-6-methoxy-1,4-benzoquinone + S-Adenosyl-L-homocysteine + proton  (cytoplasm)
   Genes: 1159056.3.622_13.peg

Genes: HMPREF1428_RS05150, HMPREF1428_RS09740, WP_001965254.1, WP_025451490.1, HMPREF1428_RS02985, WP_000893864.1, HMPREF1428_RS08725, 1159056.3.989_5_4.peg, HMPREF1428_RS03065, WP_025451121.1, HMPREF1428_RS09015, HMPREF1428_RS06165, HMPREF1428_RS03330, 1159056.3.1331_3.peg, 1159056.3.220_3.peg, HMPREF1428_RS09095, WP_001966268.1, HMPREF1428_RS02735, HMPREF1428_RS02990, WP_001966053.1, HMPREF1428_RS08560, WP_001964944.1, HMPREF1428_RS03965, WP_001964897.1, HMPREF1428_RS02515, 1159056.3.622_13.peg